Vitamins and Cofactor Biosynthesis in an organism or community that the file does not name
Subsystem of SRR9220738.asm1 (Gibbons-Lab/2021_microbiome_course_data), a genome-scale metabolic model of an organism or community that the file does not name. It holds 6 reactions and 3 genes.
The model file names no subsystems; reactions are grouped by the subsystem or pathway that their identifiers have in BiGG, VMH, KEGG or MetaCyc, so a group may be only a fragment of its pathway.

1. Adenosylcobinamide-phosphate synthase, EC 6.3.1.10
   Adenosyl-cobyric acid + 1-Aminopropan-2-ol + ATP => Adenosyl cobinamide + ADP + H+ + Phosphate  (cytosol)
   Genes: k141_15_24

2. Adenosylcobinamide-phosphate synthase, EC 6.3.1.10
   Adenosyl-cobyric acid + D-1-Aminopropan-2-ol O-phosphate + ATP => Adenosyl cobinamide phosphate + ADP + H+ + Phosphate  (cytosol)
   Genes: k141_15_24

3. Hydroxymethylpyrimidine kinase (CTP)
   4-Amino-5-hydroxymethyl-2-methylpyrimidine + CTP => 4-Amino-2-methyl-5-phosphomethylpyrimidine + CDP + H+  (cytosol)
   Genes: k141_3_10

4. Hydroxymethylpyrimidine kinase (UTP)
   4-Amino-5-hydroxymethyl-2-methylpyrimidine + UTP => 4-Amino-2-methyl-5-phosphomethylpyrimidine + H+ + UDP  (cytosol)
   Genes: k141_3_10

5. Hydroxymethylpyrimidine kinase (GTP)
   4-Amino-5-hydroxymethyl-2-methylpyrimidine + GTP => 4-Amino-2-methyl-5-phosphomethylpyrimidine + GDP + H+  (cytosol)
   Genes: k141_3_10

6. Phosphopantothenate-cysteine ligase, EC 6.3.2.5
   D-4'-Phosphopantothenate + CTP + L-Cysteine => N-((R)-4-Phosphopantothenoyl)-L-cysteine + CDP + H+ + Phosphate  (cytosol)
   Genes: k141_35_10